AGORA2 Campylobacter jejuni subsp jejuni LMG 23223: Citric acid cycle
Organism: Campylobacter jejuni subsp jejuni LMG 23223
18 reactions and 18 genes.

1. succinate dehydrogenase
   Flavin adenine dinucleotide oxidized + Succinate => Flavin adenine dinucleotide reduced + Fumarate  (cytosol)

2. Fumarase, EC 4.2.1.2
   Fumarate + Water <=> L-malate  (cytosol)
   Genes: 889241.3.103_36.peg or 889241.3.941_36.peg
   Rhea 12463; KEGG R01082; MetaNetX MNXR99705

3. (S)-Malate:FAD oxidoreductase, irreversible
   Flavin adenine dinucleotide oxidized + L-malate => Flavin adenine dinucleotide reduced + Oxaloacetate  (cytosol)
   Genes: CJE104_RS04950 or WP_002868692.1

4. citrate synthase, EC 2.3.3.1, 2.3.3.16, 2.3.3.3
   Acetyl-CoA + Water + Oxaloacetate => Citrate + Coenzyme A + proton  (cytosol)

5. aconitase (half-reaction A, Citrate hydro-lyase), EC 4.2.1.3
   Citrate <=> cis-Aconitate + Water  (cytosol)
   Genes: CJE104_RS02360
   MetaNetX MNXR443

6. aconitase (half-reaction B, Isocitrate hydro-lyase), EC 4.2.1.3
   cis-Aconitate + Water <=> Isocitrate  (cytosol)
   Genes: CJE104_RS02360
   MetaNetX MNXR30609

7. Isocitrate Dehydrogenase (NADP), EC 1.1.1.42
   Isocitrate + Nicotinamide adenine dinucleotide phosphate => 2-Oxoglutarate + Carbon dioxide + Nicotinamide adenine dinucleotide phosphate - reduced  (cytosol)
   Genes: 889241.3.863_10.peg or 889241.3.863_10.peg

8. 2-oxoglutarate synthase (rev), EC 1.2.7.3
   Carbon dioxide + Reduced ferredoxin + Succinyl-CoA <=> 2-Oxoglutarate + Coenzyme A + Oxidized ferredoxin + proton  (cytosol)
   Genes: 889241.3.869_15.peg
   MetaNetX MNXR84838

9. Oxaloacetate synthase, reversible, EC 2.3.3.1, 2.3.3.3, 4.1.3.7
   Citrate + Coenzyme A + proton <=> Acetyl-CoA + Water + Oxaloacetate  (cytosol)
   Genes: 889241.3.160.peg
   MetaNetX MNXR1298

10. Malate Dehydrogenase, EC 1.1.1.299, 1.1.1.37
   L-malate + Nicotinamide adenine dinucleotide <=> proton + Nicotinamide adenine dinucleotide - reduced + Oxaloacetate  (cytosol)
   Genes: 889241.3.864_38.peg
   Rhea 21435; KEGG R00342; MetaNetX MNXR101439

11. ITP oxaloacetate carboxy lyase adding ITP phosphoenolpyruvate forming, irreversible
   ITP(3-) + Oxaloacetate => Carbon dioxide + IDP(3-) + Phosphoenolpyruvate  (cytosol)
   Genes: CJE104_RS02425

12. phosphoenolpyruvate carboxykinase, EC 4.1.1.49
   ATP + Oxaloacetate => ADP + Carbon dioxide + Phosphoenolpyruvate  (cytosol)
   Genes: 889241.3.830_20.peg

13. Malate dehydrogenase (ubiquinone 8 as acceptor), EC 1.1.5.4
   L-malate + Ubiquinone-8 => Oxaloacetate + Ubiquinol-8  (cytosol)
   Genes: 889241.3.686_40.peg
   MetaNetX MNXR69427

14. Malate dehydrogenase (menaquinone 8 as acceptor), EC 1.1.5.4
   L-malate + Menaquinone 8 => Menaquinol 8 + Oxaloacetate  (cytosol)
   Genes: 889241.3.686_40.peg
   MetaNetX MNXR26688

15. succinate dehyrdogenase, EC 1.3.99.1
   Flavin adenine dinucleotide reduced + Ubiquinone-8 <=> Flavin adenine dinucleotide oxidized + Ubiquinol-8  (cytosol)
   Genes: (CJE104_RS04870 or CJE104_RS01835) and CJE104_RS04865
   MetaNetX MNXR84240

16. succinate dehydrogenase (irreversible), EC 1.3.5.2
   Ubiquinone-8 + Succinate => Fumarate + Ubiquinol-8  (cytosol)
   Genes: 889241.3.1353_28.peg
   MetaNetX MNXR69008

17. succinate dehydrogenase (irreversible) (menaquinone8)
   Menaquinone 8 + Succinate => Fumarate + Menaquinol 8  (cytosol)
   Genes: 889241.3.1353_28.peg

18. succinyl-CoA synthetase (ADP-forming), EC 6.2.1.5
   ATP + Coenzyme A + Succinate <=> ADP + hydrogenphosphate + Succinyl-CoA  (cytosol)
   Genes: 889241.3.865_21.peg or 889241.3.866_20.peg
   MetaNetX MNXR4958